Xenobiotics metabolism in Cutibacterium acnes HL096PA3
Subsystem of AGORA2 Cutibacterium acnes HL096PA3, a genome-scale metabolic model of Cutibacterium acnes HL096PA3, version 2.01. It holds 37 reactions and 27 genes.

- Aldophosphamide + H+ + NADH <-> Alcophosphamide + NAD+ in the cytosol. alcophosphamide:NAD+ oxidoreductase, encoded by HMPREF9337_RS10045 or WP_002515577.1 or HMPREF9337_RS00890 or HMPREF9337_RS05000 or WP_002516672.1 or HMPREF9337_RS03490.
- H2O + NAD+ + o-Formylbenzoic acid <-> 2 H+ + NADH + Phthalate in the cytosol. 2-carboxybenzaldehyde dehydrogenase, encoded by WP_011183651.1 or HMPREF9337_RS02390.
- 2-Hydroxy-6-oxo-6-(2-carboxyphenyl)-hexa-2,4-dienoate + H2O <-> H+ + 2-Oxopent-4-enoate + Phthalate in the cytosol. 2-Hydroxy-6-oxo-6-(2-carboxyphenyl)-hexa-2,4-dienoate hydrolase, encoded by HMPREF9337_RS02865.
- 2-Hydroxy-6-oxo-(2-aminophenyl)-hexa-2,4-dienoate + H2O <-> anthranilate + H+ + 2-Oxopent-4-enoate in the cytosol. 2-Hydroxy-6-oxo-(2-aminophenyl)-hexa-2,4-dienoate benzoylhydrolase, encoded by HMPREF9337_RS02865.
- 2-Hydroxy-6-oxo-octa-2,4-dienoate + H2O <-> H+ + 2-Oxopent-4-enoate + Propionate in the cytosol. 2-Hydroxy-6-oxo-octa-2,4-dienoate acylhydrolase, encoded by HMPREF9337_RS02865.
- cis-1,2-Dihydroxy-1,2-dihydro-8-methylnaphthalene + NAD+ <-> 1,2-Dihydroxy-8-methylnaphthalene + H+ + NADH in the cytosol. cis-1,2-dihydronaphthalene-1,2-diol:NAD+ 1,2-oxidoreductase, encoded by WP_002516954.1.
- Acetyl-CoA + Chloramphenicol <-> Chloramphenicol 3-acetate + CoA in the cytosol. Acetyl-CoA:chloramphenicol O3-acetyltransferase, encoded by HMPREF9337_RS04260.
- cis-1,2-Dihydroxy-1,2-dihydro-7-hydroxymethylnaphthalene + NAD+ <-> 1,2-Dihydroxy-7-hydroxymethylnaphthalene + H+ + NADH in the cytosol. cis-1,2-dihydronaphthalene-1,2-diol:NAD+ 1,2-oxidoreductase, encoded by WP_002516954.1.
- cis-1,2-Dihydronaphthalene-1,2-diol + NAD+ <-> Naphthalene-1,2-Diol + H+ + NADH in the cytosol. cis-1,2-dihydronaphthalene-1,2-diol:NAD+ 1,2-oxidoreductase, encoded by WP_002516954.1.
- cis-3-Chloro-2-propene-1-ol + NAD+ <-> cis-3-Chloroallyl aldehyde + H+ + NADH in the cytosol. cis-3-Chloro-2-propene-1-ol:NAD+ oxidoreductase, encoded by WP_002516672.1 or HMPREF9337_RS03490 or HMPREF9337_RS05000 or HMPREF9337_RS10045 or WP_002515577.1 or HMPREF9337_RS00890.
- Cyclopropylmelamine + H2O + H+ <-> N-Cyclopropylammeline + Ammonium in the cytosol. Cyromazine hydrolase, encoded by HMPREF9337_RS11120.
- N-Cyclopropylammeline + H2O + H+ <-> N-Cyclopropylammelide + Ammonium in the cytosol. N-Cyclopropylammeline Hydrolase, encoded by HMPREF9337_RS11120.
- N-Cyclopropylammelide + H2O + H+ <-> Cyanuric acid + Cyclopropylamine in the cytosol. N-Cyclopropylammelide Hydrolase, encoded by HMPREF9337_RS11120.
- Dichloromethane + H2O <-> 2 Hydrochloric Acid + formaldehyde in the cytosol. Dichloromethane chloride-lyase (chloride-hydrolysing), encoded by HMPREF9337_RS01745.
- formaldehyde + Mycothiol + NAD+ <-> H+ + NADH + S-Formylmycothiol in the cytosol. formaldehyde:NAD+ oxidoreductase (mycothiol-formylating), encoded by HMPREF9337_RS02390 or WP_011183651.1.
- 5-Deoxy-5-fluorocytidine + H2O + H+ <-> 5-Deoxy-5-fluorouridine + Ammonium in the cytosol. 5-deoxy-5-fluorocytidine aminohydrolase, encoded by HMPREF9337_RS11485.
- 2,6-Dioxo-6-phenylhexanoate + NADP+ <-> 2,6-Dioxo-6-phenylhexa-3-enoate + H+ + NADPH in the cytosol. 2,6-dioxo-6-phenylhexanoate:NADP+ delta2-oxidoreductase, encoded by HMPREF9337_RS04320.
- 5-Fluorouracil + H+ + 5-Phospho-alpha-D-ribose 1-diphosphate <-> 5-Fluorouridine monophosphate + Diphosphate in the cytosol. 5-fluorouridine monophosphate:diphosphate phospho-alpha-D-ribosyl-transferase, encoded by HMPREF9337_RS11005 or WP_002519427.1 or WP_002515373.1.
- ATP + Guanidinoethyl methyl phosphate <-> ADP + H+ + N-Phosphoguanidinoethyl methyl phosphate in the cytosol. ATP:guanidinoethyyl-methyl-phosphate phosphotransferase, encoded by HMPREF9337_RS02510.
- 3-Hydroxyaminophenol <-> Aminohydroquinone in the cytosol. 3-(hydroxyamino)phenol hydroxymutase, encoded by WP_002515787.1.
- Chloral Hydrate + H+ + NADH -> Trichloroethanol + H2O + NAD+ in the cytosol. Trichloroethanol:NAD+ Oxidoreductase (EC 1.1.1.1), encoded by HMPREF9337_RS10045 or HMPREF9337_RS00890 or WP_002515577.1 or WP_002516672.1 or HMPREF9337_RS03490 or HMPREF9337_RS05000.
- 2-Hydroxy-4-hydroxymethyl-benzaldehyde + H2O + NAD+ <-> 4-Hydroxymethylsalicylate + 2 H+ + NADH in the cytosol. 4-Hydroxymethylsalicylaldehyde: NAD+ Oxidoreductase, encoded by HMPREF9337_RS02390 or WP_011183651.1.
- 1-Hydroxy-2-naphthaldehyde + H2O + NAD+ <-> 1-Hydroxy-2-naphthoate + 2 H+ + NADH in the cytosol. 1-Hydroxy-2-naphthaldehyde: NAD+ Oxidoreductase, encoded by WP_011183651.1 or HMPREF9337_RS02390.
- 4-Hydroxy-5-phenyltetrahydro-1,3-oxazin-2-one + NAD+ <-> 5-Phenyl-1,3-oxazinane-2,4-dione + H+ + NADH in the cytosol. 4-hydroxy-5-phenyltetrahydro-1,3-oxazin-2-one:NAD+ oxidoreductase, encoded by HMPREF9337_RS05000 or HMPREF9337_RS03490 or WP_002516672.1 or WP_002515577.1 or HMPREF9337_RS00890 or HMPREF9337_RS10045.
- 4-Isopropenyl-2-ketocyclohexane-1-carboxyl-CoA + H2O <-> 3-Isopropenylpimelyl-CoA + H+ in the cytosol. 4-Isopropenyl-2-oxy-cyclohexanecarboxyl-CoA Hydrolase, encoded by HMPREF9337_RS02865.
- ATP + Deoxy-5-methylcytidylate <-> 5-Methyldeoxycytidine diphosphate + ADP in the cytosol. ATP:5-methyldeoxycytidine-5-phosphate phosphotransferase, encoded by WP_002519292.1.
- H2O + 2-Hydroxy-3-methylbenzaldehyde + NAD+ <-> 3-Methylsalicylate + 2 H+ + NADH in the cytosol. 3-Methylsalicylaldehyde: NAD+ Oxidoreductase, encoded by HMPREF9337_RS02390 or WP_011183651.1.
- 1-Naphthaldehyde + H2O + NAD+ <-> alpha-Naphthoic acid + 2 H+ + NADH in the cytosol. 1-Naphthaldehyde: NAD+ Oxidoreductase, encoded by HMPREF9337_RS02390 or WP_011183651.1.
- 2-Naphthaldehyde + H2O + NAD+ <-> beta-Naphthoic acid + 2 H+ + NADH in the cytosol. 2-Naphthaldehyde: NAD+ Oxidoreductase, encoded by WP_011183651.1 or HMPREF9337_RS02390.
- 6-Ketoxycyclohex-1-ene-1-carboxyl-CoA + 2 H2O <-> 3-Hydroxypimelyl-CoA + H+ in the cytosol. 6-oxocyclohex-1-ene-1-carbonyl-CoA hydrolase (decyclizing), encoded by HMPREF9337_RS02865.
- 6-Oxo-2-hydroxy-7-(4-chlorophenyl)-3,8,8-trichloroocta-2E,4E,7E- trienoate + H2O <-> 2-(4-Chlorophenyl)-3,3-dichloropropenoate + H+ + 2-Hydroxy-3-chloropenta-2,4-dienoate in the cytosol. 6-Oxo-2-hydroxy-7-(4-chlorophenyl)-3,8,8-trichloroocta-2E,4E,7E-trienoate hydrolase, encoded by HMPREF9337_RS02865.
- H2O + Pentanamide <-> Valeric Acid + Ammonium in the cytosol. Pentanamide amidohydrolase, encoded by WP_002517224.1 or WP_002517154.1.
- 2-Phenyl-1,3-propanediol monocarbamate + NAD+ <-> 3-Carbamoyl-2-phenylpropionaldehyde + H+ + NADH in the cytosol. 2-phenyl-1,3-propanediol monocarbamate:NAD+ oxidoreductase, encoded by WP_002516672.1 or HMPREF9337_RS03490 or HMPREF9337_RS05000 or HMPREF9337_RS10045 or WP_002515577.1 or HMPREF9337_RS00890.
- Styrene oxide <-> phenylacetaldehyde in the cytosol. Styrene-oxide isomerase, encoded by WP_002515075.1.
- NAD+ + trans-3-Chloro-2-propene-1-ol <-> H+ + NADH + trans-3-Chloroallyl aldehyde in the cytosol. trans-3-Chloro-2-propene-1-ol:NAD+ oxidoreductase, encoded by HMPREF9337_RS10045 or HMPREF9337_RS00890 or WP_002515577.1 or HMPREF9337_RS03490 or WP_002516672.1 or HMPREF9337_RS05000.
- 6-Thioinosine 5-monophosphate + H2O + NAD+ <-> 6-Thioxanthine 5-monophosphate + H+ + NADH in the cytosol. 6-thioinosine 5-monophosphate:NAD+ oxidoreductase, encoded by WP_002516050.1.
- ATP + Viomycin <-> ADP + H+ + O-Phosphoviomycin in the cytosol. ATP:viomycin O-phosphotransferase, encoded by WP_002516137.1 or WP_002515033.1.

Genes: HMPREF9337_RS10045, WP_002515577.1, HMPREF9337_RS00890, HMPREF9337_RS05000, WP_002516672.1, HMPREF9337_RS03490, WP_011183651.1, HMPREF9337_RS02390, WP_002516954.1, HMPREF9337_RS04260, HMPREF9337_RS11120, HMPREF9337_RS01745, HMPREF9337_RS11485, HMPREF9337_RS04320, HMPREF9337_RS11005, WP_002519427.1, WP_002515373.1, HMPREF9337_RS02510, WP_002515787.1, HMPREF9337_RS02865, WP_002519292.1, WP_002517224.1, WP_002517154.1, WP_002515075.1, WP_002516050.1, WP_002516137.1, WP_002515033.1